gamma-resorcylate degradation I in Enterobacter hormaechei
Subsystem of Enterobacter-Hormaechei (paromita98/RECONSTRUCTION-OF-GENOME-SCALE-METABOLIC-MODEL), a genome-scale metabolic model of Enterobacter hormaechei. It holds 5 reactions.

reaction | equation | compartment | EC | gene rule | PMID
rxn02745_c0: Benzene-1,2,4-triol:oxygen 1,2-oxidoreductase (decyclizing) | O2 + Hydroxyquinol → 2 H+ + Maleylacetate | cytosol | 1.13.11.37 | - | -
rxn02141_c0: 3-oxoadipate:NAD+ oxidoreductase | H+ + NADH + Maleylacetate → NAD + 3-Oxoadipate | cytosol | 1.3.1.32 | - | -
rxn02142_c0: 3-oxoadipate:NADP+ oxidoreductase | H+ + NADPH + Maleylacetate → NADP + 3-Oxoadipate | cytosol | 1.3.1.32 | - | -
rxn02852_c0: Benzene-1,2,4-triol:oxygen 1,2-oxidoreductase (decyclizing) | O2 + Hydroxyquinol → 2 H+ + 3-Hydroxy-cis,cis-muconate | cytosol | 1.13.11.37 | - | -
rxn16086_c0: maleylacetate reductase | H+ + NADH + 5-Methylmaleylacetate → NAD + 2-Methyl-3-oxoadipate | cytosol | 1.3.1.32 | - | -